One subsystem of TBhypo680_SEED_model (joshamilton/Hamilton_acI_2017), a genome-scale metabolic model of an organism or community that the file does not name: 5 reactions and 4 genes.
The model file names no subsystems; reactions are grouped by the subsystem or pathway that their identifiers have in BiGG, VMH, KEGG or MetaCyc, so a group may be only a fragment of its pathway.

- LL-2,6-Diaminopimelate ⇌ meso-2,6-Diaminopimelate in the cytosol_0. LL-2,6-Diaminoheptanedioate 2-epimerase (EC 5.1.1.7), encoded by TBhypo680_CDS_1628.
- ATP + UDP-N-acetylmuramoyl-L-alanyl-D-glutamate + meso-2,6-Diaminopimelate → H+ + Phosphate + UDP-N-acetylmuramoyl-L-alanyl-D-gamma-glutamyl-meso-2-6-diaminopimelate + ADP in the cytosol_0. UDP-N-acetylmuramoyl-L-alanyl-D-glutamate:meso-2,6- (EC 6.3.2.13), encoded by TBhypo680_CDS_2389.
- H+ + meso-2,6-Diaminopimelate → CO2 + L-Lysine in the cytosol_0. meso-2,6-Diaminoheptanedioate carboxy-lyase (EC 4.1.1.20), encoded by TBhypo680_CDS_2020.
- CoA + N-Succinyl-L-2-amino-6-oxopimelate → Succinyl-CoA + H2O + tetrahydrodipicolinate in the cytosol_0. Succinyl-CoA:2,3,4,5-tetrahydropyridine-2,6-dicarboxylate (EC 2.3.1.117), encoded by TBhypo680_CDS_1343.
- L-2-Amino-6-oxopimelate → H+ + H2O + tetrahydrodipicolinate in the cytosol_0. rxn03012 (EC 3.5.99.-), encoded by unknown gene.

Genes: TBhypo680_CDS_1628, TBhypo680_CDS_2389, TBhypo680_CDS_2020, TBhypo680_CDS_1343

Subsystem: Lysine biosynthesis